Selenocompound metabolism in Hoylesella timonensis 4401737 = DSM 22865 = JCM 15640
Subsystem of 1122992.3 (emmamglass/bacterialvaginosis_interactions), a genome-scale metabolic model of Hoylesella timonensis 4401737 = DSM 22865 = JCM 15640. It holds 7 reactions and 17 genes.
The model file names no subsystems; reactions are grouped by the subsystem or pathway that their identifiers have in BiGG, VMH, KEGG or MetaCyc, so a group may be only a fragment of its pathway.
Gene identifiers with a prefix, such as peo:AS203_08995, appear to be sequence matches in KEGG and can belong to other species.

1. Selenocystathionine L-homocysteine-lyase (deaminating) (rxn03379_c), EC 4.4.1.8
   Selenocystathionine + H2O ⇌ Selenohomocysteine + NH3 + Pyruvate  (cytosol)
   Genes: peo:AS203_08995

2. 5-methyltetrahydropteroyltri-L-glutamate:L-selenohomocysteine Se-methyltransferase (rxn16206_c), EC 2.1.1.13, 2.1.1.14
   5-Methyltetrahydropteroyltri-L-glutamate + Selenohomocysteine ⇌ Tetrahydropteroyltri-L-glutamate + Selenomethionine  (cytosol)
   Genes: daa:AKL17_2636

3. Selenomethionine methanethiol-lyase (deaminating) (rxn03263_c), EC 4.4.1.1, 4.4.1.11
   Selenomethionine + H2O ⇌ Methaneselenol + NH3 + 2-Oxobutyrate  (cytosol)
   Genes: cbi:CLJ_B0032

4. methaneselenol:NADP+ oxidoreductase (rxn16213_c), EC 1.8.1.9
   Methylselenic acid + 2 NADPH + 3 H+ ⇌ Methaneselenol + 2 H2O + 2 NADP  (cytosol)
   Genes: mli:MULP_03331 or mye:AB431_13555 or peo:AS203_04485 or git:C6V83_10585 or tnr:Thena_0898

5. ATP:selenate adenylyltransferase (rxn23129_c), EC 2.7.7.4
   Selenate + ATP ⇌ PPi + Adenylylselenate  (cytosol)
   Genes: rpa:RPA0753 or bbt:BBta_6984 or fsu:Fisuc_0147 or cad:Curi_c25190 or smai:EXU30_03395 or fer:FNB15_04195 or geo:Geob_1441 or aar:Acear_1950

6. Hydrogen selenide:NADP+ oxidoreductase (rxn32752_c), EC 1.8.1.-, 1.8.1.9
   Selenite + 3 NADPH + 4 H+ ⇌ 3 H2O + 3 NADP + Selenide  (cytosol)
   Genes: mli:MULP_03331 or mye:AB431_13555 or peo:AS203_04485 or git:C6V83_10585 or tnr:Thena_0898

7. Selenide,Water Dikinase (rxn27531_c), EC 2.7.9.3
   H2O + ATP + Selenide ⇌ Selenophosphate + Phosphate + AMP + H+  (cytosol)
   Genes: bmed:GYM46_14115

Genes: peo:AS203_08995, rpa:RPA0753, bbt:BBta_6984, fsu:Fisuc_0147, cad:Curi_c25190, smai:EXU30_03395, fer:FNB15_04195, geo:Geob_1441, aar:Acear_1950, mli:MULP_03331, mye:AB431_13555, peo:AS203_04485, git:C6V83_10585, tnr:Thena_0898, daa:AKL17_2636, bmed:GYM46_14115, cbi:CLJ_B0032